Metabolic pathways - Clostridium scindens (part 4 of 5)
KEGG pathway csci01100
Organism: Clostridium scindens (Prokaryotes > Bacteria > Clostridia > Lachnoclostridium)
The steps and any description are KEGG's general ones. This genome's genes are matched to them by orthology.

## Further reactions
(S)-1-Pyrroline-5-carboxylate <=> L-Proline. L-Proline + NAD+ <=> (S)-1-Pyrroline-5-carboxylate + NADH + H+ (R01248, EC 1.5.1.2). Catalysed by pyrroline-5-carboxylate reductase: proC_1, proC_2.
Prephenate <=> Phenylpyruvate. Prephenate <=> Phenylpyruvate + H2O + CO2 (R01373, EC 4.2.1.51). Catalysed by chorismate mutase / prephenate dehydratase: pheA.
Phenylpyruvate <=> L-Phenylalanine. L-Phenylalanine + 2-Oxoglutarate <=> Phenylpyruvate + L-Glutamate (R00694, EC 2.6.1.1, 2.6.1.9). Catalysed by aspartate aminotransferase: HDCHBGLK_03170; histidinol-phosphate aminotransferase: hisC; aspartate aminotransferase: aspC.
alpha-D-Glucose 6-phosphate <=> D-Glucose 1-phosphate. D-Glucose 1-phosphate <=> alpha-D-Glucose 6-phosphate (R00959, EC 5.4.2.2). Catalysed by phosphoglucomutase: pgcA.
L-Arogenate <=> L-Phenylalanine. L-Arogenate <=> L-Phenylalanine + H2O + CO2 (R00691, EC 4.2.1.51). Catalysed by chorismate mutase / prephenate dehydratase: pheA.
UDP-alpha-D-galactose <=> UDP-alpha-D-galactofuranose (R00505, EC 5.4.99.9). Catalysed by UDP-galactopyranose mutase: glf (HDCHBGLK_00056).
Hexadecanoic acid <=> Palmitoyl-CoA. ATP + Hexadecanoic acid + CoA <=> AMP + Palmitoyl-CoA + Diphosphate (R01280, EC 6.2.1.3). Catalysed by long-chain-fatty-acid---CoA ligase: HDCHBGLK_03276.
Ubiquinone + NADH + H+ => Ubiquinol + NAD+. Ubiquinone + NADH + H+ + 4 H+ <=> Ubiquinol + NAD+ + 4 H+ (R11945, EC 7.1.1.2). Catalysed by NADH-quinone oxidoreductase subunit E: nuoE_1 (HDCHBGLK_00101); NADH-quinone oxidoreductase subunit F: hndC_3 (HDCHBGLK_01920); NADH-quinone oxidoreductase subunit G: HDCHBGLK_00634.
D-Ribose 5-phosphate <=> 5-Phospho-alpha-D-ribose 1-diphosphate. ATP + D-Ribose 5-phosphate <=> AMP + 5-Phospho-alpha-D-ribose 1-diphosphate (R01049, EC 2.7.6.1). Catalysed by ribose-phosphate pyrophosphokinase: prs_1 (HDCHBGLK_01282), prs_2 (HDCHBGLK_02853).
2-Oxoadipate <=> Glutaryl-CoA. 2-Oxoadipate + CoA + NAD+ <=> Glutaryl-CoA + CO2 + NADH + H+ (R01933, EC 1.2.1.-). Catalysed by dihydrolipoyl dehydrogenase: pdhD_1, pdhD_2.
6-Deoxy-6-sulfo-D-fructose <=> 6-Deoxy-6-sulfo-D-fructose 1-phosphate. ATP + 6-Deoxy-6-sulfo-D-fructose <=> ADP + 6-Deoxy-6-sulfo-D-fructose 1-phosphate (R10970, EC 2.7.1.184). Catalysed by sulfofructose kinase: rbsK_1 (HDCHBGLK_00487).
Malonyl-[acyl-carrier protein] + Hexadecanoyl-[acp] <=> 3-Oxostearoyl-[acp]. Hexadecanoyl-[acp] + Malonyl-[acyl-carrier protein] <=> 3-Oxostearoyl-[acp] + Acyl-carrier protein + CO2 (R07762, EC 2.3.1.179). Catalysed by 3-oxoacyl-[acyl-carrier-protein] synthase II: fabF.
3-Oxostearoyl-[acp] <=> (3R)-3-Hydroxyoctadecanoyl-[acyl-carrier protein]. 3-Oxostearoyl-[acp] + NADPH + H+ <=> (3R)-3-Hydroxyoctadecanoyl-[acyl-carrier protein] + NADP+ (R07763, EC 1.1.1.100). Catalysed by 3-oxoacyl-[acyl-carrier protein] reductase: fabG_1, fabG_2, fabG_3, fabG_5, baiA2, baiA1.
(3R)-3-Hydroxyoctadecanoyl-[acyl-carrier protein] <=> (2E)-Octadecenoyl-[acp]. (3R)-3-Hydroxyoctadecanoyl-[acyl-carrier protein] <=> (2E)-Octadecenoyl-[acp] + H2O (R07764, EC 2.3.1.-, 4.2.1.-). Catalysed by 3-hydroxyacyl-[acyl-carrier-protein] dehydratase: fabZ.
(2E)-Octadecenoyl-[acp] <=> Octadecanoyl-[acyl-carrier protein]. (2E)-Octadecenoyl-[acp] + NADH + H+ <=> Octadecanoyl-[acyl-carrier protein] + NAD+ (R07765, EC 1.3.1.9). Catalysed by enoyl-[acyl-carrier protein] reductase II: HDCHBGLK_00610.
Octanoic acid <=> [Lipoyl-carrier protein E2]-N6-octanoyl-L-lysine. ATP + Octanoic acid + Lipoyl-carrier protein E2 <=> [Lipoyl-carrier protein E2]-N6-octanoyl-L-lysine + AMP + Diphosphate (R12429, EC 6.3.1.20). Catalysed by lipoate---protein ligase: lplA (HDCHBGLK_03370).
CoA <=> Acyl-carrier protein. CoA + Apo-[acyl-carrier protein] <=> Adenosine 3',5'-bisphosphate + Acyl-carrier protein (R01625, EC 2.7.8.-). Catalysed by 4'-phosphopantetheinyl transferase: sfp (HDCHBGLK_00927).
Propanoyl-CoA <=> Propanoyl phosphate. Propanoyl-CoA + Orthophosphate <=> Propanoyl phosphate + CoA (R00921, EC 2.3.1.8). Catalysed by phosphate acetyltransferase: pta; putative phosphotransacetylase: pduL.
L-Glutamate <=> L-Glutamine. L-Glutamine + H2O <=> L-Glutamate + Ammonia (R00256, EC 6.3.5.5). Catalysed by carbamoyl-phosphate synthase large subunit: carB_1, carB_2; carbamoyl-phosphate synthase small subunit: carA.
L-Glutamate <=> D-Glutamate (R00260, EC 5.1.1.3). Catalysed by glutamate racemase: racE (HDCHBGLK_01450).
2-Oxoglutarate <=> L-Glutamate. 2 L-Glutamate + NADP+ <=> L-Glutamine + 2-Oxoglutarate + NADPH + H+ (R00114, EC 1.4.1.13). Catalysed by glutamate synthase (NADPH) large chain: gltB_1; glutamate synthase (NADPH) small chain: gltB_2, gltD_2.
2-Oxoglutarate <=> L-Glutamate. L-Glutamate + NAD+ + H2O <=> 2-Oxoglutarate + Ammonia + NADH + H+ (R00243, EC 1.4.1.3). Catalysed by glutamate dehydrogenase (NAD(P)+): gdhA.
(4R)-4-Hydroxy-2-oxoglutarate <=> L-erythro-4-Hydroxyglutamate. L-erythro-4-Hydroxyglutamate + 2-Oxoglutarate <=> (4R)-4-Hydroxy-2-oxoglutarate + L-Glutamate (R05052, EC 2.6.1.1). Catalysed by aspartate aminotransferase: HDCHBGLK_03170; aspartate aminotransferase: aspC.
Pyridoxine <=> Pyridoxine phosphate. ATP + Pyridoxine <=> ADP + Pyridoxine phosphate (R01909, EC 2.7.1.35). Catalysed by pyridoxine kinase: pdxY_1 (HDCHBGLK_00376), pdxY_2 (HDCHBGLK_02449).
Glycine <=> L-2-Amino-3-oxobutanoic acid. Acetyl-CoA + Glycine <=> CoA + L-2-Amino-3-oxobutanoic acid (R00371, EC 2.3.1.29). Catalysed by glycine C-acetyltransferase: kbl (HDCHBGLK_00189).
Glycine <=> L-Threonine. L-Threonine <=> Glycine + Acetaldehyde (R00751, EC 4.1.2.48). Catalysed by threonine aldolase: ltaE (HDCHBGLK_00455).
L-Threonine <=> L-2-Amino-3-oxobutanoic acid. L-Threonine + NAD+ <=> L-2-Amino-3-oxobutanoic acid + NADH + H+ (R01465, EC 1.1.1.103). Catalysed by threonine 3-dehydrogenase: tdh_1 (HDCHBGLK_00190).
Ammonia <=> Hydroxylamine. Ammonia + NAD+ + H2O <=> Hydroxylamine + NADH + H+ (R00143, EC 1.7.99.1). Catalysed by hydroxylamine reductase: hcp (HDCHBGLK_01353).
Ammonia <=> Carbamoyl phosphate. ATP + Ammonia + HCO3- <=> ADP + Carbamoyl phosphate + H2O (R00150, EC 2.7.2.2). Catalysed by carbamate kinase: arcC1_1 (HDCHBGLK_00266), arcC1_2 (HDCHBGLK_02479).
Acetaldehyde <=> Acetate. Acetaldehyde + NAD+ + H2O <=> Acetate + NADH + H+ (R00710, EC 1.2.1.3). Catalysed by aldehyde dehydrogenase (NAD+): betB.
Pyruvate <=> (R)-Lactate. (R)-Lactate + 2 Ferricytochrome c <=> Pyruvate + 2 Ferrocytochrome c + 2 H+ (R00197, EC 1.1.2.4). Catalysed by D-lactate dehydrogenase (cytochrome): HDCHBGLK_01522.
Acetyl phosphate <=> Acetate. Acetyl phosphate + H2O <=> Acetate + Orthophosphate (R00317, EC 3.6.1.7). Catalysed by acylphosphatase: yccX (HDCHBGLK_00252).
Pyruvate <=> Acetyl-CoA. Acetyl-CoA + Formate <=> CoA + Pyruvate (R00212, EC 2.3.1.54). Catalysed by formate C-acetyltransferase: pflB_1 (HDCHBGLK_02831), pflB_2 (HDCHBGLK_03450).
Pyruvate <=> L-Cysteine. L-Cysteine + H2O <=> Hydrogen sulfide + Pyruvate + Ammonia (R00782, EC 4.4.1.13). Catalysed by cysteine-S-conjugate beta-lyase: patB.
L-Cystine <=> Thiocysteine. L-Cystine + H2O <=> Pyruvate + Ammonia + Thiocysteine (R02408, EC 4.4.1.13). Catalysed by cysteine-S-conjugate beta-lyase: patB.
L-Cysteate <=> 3-Sulfopyruvate. L-Cysteate + 2-Oxoglutarate <=> 3-Sulfopyruvate + L-Glutamate (R02433, EC 2.6.1.1). Catalysed by aspartate aminotransferase: HDCHBGLK_03170; aspartate aminotransferase: aspC.
D-Alanine <=> D-Alanyl-D-alanine. ATP + 2 D-Alanine <=> ADP + Orthophosphate + D-Alanyl-D-alanine (R01150, EC 6.3.2.4). Catalysed by D-alanine-D-alanine ligase: ddl (HDCHBGLK_01424).
Pyruvate <=> Mercaptopyruvate. Mercaptopyruvate + Thioredoxin <=> Hydrogen sulfide + Pyruvate + Thioredoxin disulfide (R03105, EC 2.8.1.2). Catalysed by thiosulfate/3-mercaptopyruvate sulfurtransferase: HDCHBGLK_01895.
3-Sulfinylpyruvate <=> 3-Sulfino-L-alanine. 3-Sulfino-L-alanine + 2-Oxoglutarate <=> 3-Sulfinylpyruvate + L-Glutamate (R02619, EC 2.6.1.1). Catalysed by aspartate aminotransferase: HDCHBGLK_03170; aspartate aminotransferase: aspC.
L-Cysteine + [Enzyme]-cysteine <=> [Enzyme]-S-sulfanylcysteine. [Enzyme]-cysteine + L-Cysteine <=> [Enzyme]-S-sulfanylcysteine + L-Alanine (R07460, EC 2.8.1.7). Catalysed by cysteine desulfurase: iscS_1 (HDCHBGLK_03165), iscS_2 (HDCHBGLK_03580).
Pyruvate <=> (R)-Lactate. (R)-Lactate + 2 NAD+ + 2 Reduced ferredoxin <=> Pyruvate + 2 NADH + 2 Oxidized ferredoxin (R13049, EC 1.1.1.436). Catalysed by lactate dehydrogenase (NAD+,ferredoxin) subunit LctC: carE_1 (HDCHBGLK_01524); lactate dehydrogenase (NAD+,ferredoxin) subunit LctB: carD_1 (HDCHBGLK_01523).
Pyruvate <=> (S)-Lactate. (S)-Lactate + 2 NAD+ + 2 Reduced ferredoxin <=> Pyruvate + 2 NADH + 2 Oxidized ferredoxin (R13050, EC 1.1.1.436). Catalysed by lactate dehydrogenase (NAD+,ferredoxin) subunit LctC: carE_1; lactate dehydrogenase (NAD+,ferredoxin) subunit LctB: carD_1.
Mercaptopyruvate <=> L-Cysteine. L-Cysteine + 2-Oxoglutarate <=> Mercaptopyruvate + Glutamate (R00896, EC 2.6.1.1). Catalysed by aspartate aminotransferase: HDCHBGLK_03170; aspartate aminotransferase: aspC.
Phosphoenolpyruvate <=> Pyruvate. Nucleoside triphosphate + Pyruvate <=> NDP + Phosphoenolpyruvate (R02320, EC 2.7.1.40). Catalysed by pyruvate kinase: pyk_1, pyk_2.
Oxaloacetate <=> L-Aspartate. L-Aspartate + H2O + Oxygen <=> Oxaloacetate + Ammonia + Hydrogen peroxide (R00357, EC 1.4.3.16). Catalysed by L-aspartate oxidase: nadB.
Oxaloacetate <=> Pyruvate. Oxaloacetate + 2 Sodium cation <=> Pyruvate + CO2 + 2 Sodium cation (R12212, EC 7.2.4.2). Catalysed by oxaloacetate decarboxylase (Na+ extruding) subunit alpha: HDCHBGLK_03211; carboxybiotin decarboxylase: gcdB (HDCHBGLK_03212).
L-Threonine O-3-phosphate <=> D-1-Aminopropan-2-ol O-phosphate. L-Threonine O-3-phosphate <=> D-1-Aminopropan-2-ol O-phosphate + CO2 (R06530, EC 4.1.1.81). Catalysed by threonine-phosphate decarboxylase: cobD_1 (HDCHBGLK_00111), cobD_3 (HDCHBGLK_02771).
2-Oxoglutarate <=> Succinyl-CoA. 2-Oxoglutarate + CoA + NAD+ <=> Succinyl-CoA + CO2 + NADH + H+ (R08549, EC 1.2.1.105). Catalysed by dihydrolipoyl dehydrogenase: pdhD_1, pdhD_2.
(S)-Methylmalonate semialdehyde <=> Methylmalonate. (S)-Methylmalonate semialdehyde + NAD+ + H2O <=> Methylmalonate + NADH + H+ (R03869, EC 1.2.1.3). Catalysed by aldehyde dehydrogenase (NAD+): betB.
(S)-4-Hydroxymandelate <=> 4-Hydroxyphenylglyoxylate. (S)-4-Hydroxymandelate + Oxygen <=> 4-Hydroxyphenylglyoxylate + Hydrogen peroxide (R06633, EC 1.1.3.46). Catalysed by 4-hydroxymandelate oxidase: hmo (HDCHBGLK_02317).
Glycerone phosphate <=> Methylglyoxal. Glycerone phosphate <=> Methylglyoxal + Orthophosphate (R01016, EC 4.2.3.3). Catalysed by methylglyoxal synthase: mgsA_1 (HDCHBGLK_03030), mgsA_2 (HDCHBGLK_03220).
D-Fructose 6-phosphate <=> D-Fructose 1,6-bisphosphate. Diphosphate + D-Fructose 6-phosphate <=> Orthophosphate + D-Fructose 1,6-bisphosphate (R00764, EC 2.7.1.90). Catalysed by ATP-dependent phosphofructokinase / diphosphate-dependent phosphofructokinase: pfp_1, pfp_2, pfp_3.
D-Ribulose 5-phosphate <=> D-Ribulose. ATP + D-Ribulose <=> ADP + D-Ribulose 5-phosphate (R01526, EC 2.7.1.16). Catalysed by ribulokinase: xylB_2 (HDCHBGLK_00677).
GTP <=> Guanosine 3'-diphosphate 5'-triphosphate. ATP + GTP <=> AMP + Guanosine 3'-diphosphate 5'-triphosphate (R00429, EC 2.7.6.5). Catalysed by GTP diphosphokinase / guanosine-3',5'-bis(diphosphate) 3'-diphosphatase: relA (HDCHBGLK_03415); GTP pyrophosphokinase: ywaC (HDCHBGLK_00558).
Guanosine 3',5'-bis(diphosphate) <=> GDP. Guanosine 3',5'-bis(diphosphate) + H2O <=> GDP + Diphosphate (R00336, EC 3.1.7.2). Catalysed by GTP diphosphokinase / guanosine-3',5'-bis(diphosphate) 3'-diphosphatase: relA.
GDP <=> GTP. GTP + Pyruvate <=> GDP + Phosphoenolpyruvate (R00430, EC 2.7.1.40). Catalysed by pyruvate kinase: pyk_1, pyk_2.
Guanine <=> GMP. GMP + Diphosphate <=> Guanine + 5-Phospho-alpha-D-ribose 1-diphosphate (R01229, EC 2.4.2.22, 2.4.2.8). Catalysed by hypoxanthine phosphoribosyltransferase: hpt (HDCHBGLK_01302); xanthine phosphoribosyltransferase: xpt (HDCHBGLK_02374).
Xanthine <=> Xanthosine 5'-phosphate. Xanthosine 5'-phosphate + Diphosphate <=> Xanthine + 5-Phospho-alpha-D-ribose 1-diphosphate (R02142, EC 2.4.2.22, 2.4.2.8). Catalysed by hypoxanthine phosphoribosyltransferase: hpt; xanthine phosphoribosyltransferase: xpt.
Xanthosine 5'-phosphate <=> Xanthosine. Xanthosine 5'-phosphate + H2O <=> Xanthosine + Orthophosphate (R02719, EC 3.1.3.5). Catalysed by 5'/3'-nucleotidase: surE.
Xanthosine <=> Xanthine. Xanthosine + Orthophosphate <=> Xanthine + alpha-D-Ribose 1-phosphate (R02297, EC 2.4.2.1). Catalysed by purine-nucleoside phosphorylase: deoD_2.
dGTP <=> dGMP. dGTP + H2O <=> dGMP + Diphosphate (R01855, EC 3.6.1.-). Catalysed by XTP/dITP diphosphohydrolase: rdgB (HDCHBGLK_00642).
dGTP <=> Deoxyguanosine. dGTP + H2O <=> Deoxyguanosine + Triphosphate (R01856, EC 3.1.5.1). Catalysed by dGTPase: dgt_1 (HDCHBGLK_00925), dgt_2 (HDCHBGLK_02806).
Deoxyguanosine <=> dGMP. dGMP + H2O <=> Deoxyguanosine + Orthophosphate (R01968, EC 3.1.3.5). Catalysed by 5'/3'-nucleotidase: surE.
Deoxyguanosine <=> Guanine. Deoxyguanosine + Orthophosphate <=> Guanine + 2-Deoxy-D-ribose 1-phosphate (R01969, EC 2.4.2.1). Catalysed by purine-nucleoside phosphorylase: deoD_2.
GTP <=> dGTP. GTP + Formate <=> dGTP + CO2 + H2O (R11633, EC 1.1.98.6). Catalysed by ribonucleoside-triphosphate reductase (formate): nrdD_1 (HDCHBGLK_00249), nrdD_2 (HDCHBGLK_00956).
Dihydrofolate <=> Folate. Dihydrofolate + NAD+ <=> Folate + NADH + H+ (R02235, EC 1.5.1.3). Catalysed by dihydrofolate reductase: dfrD; dihydrofolate reductase (trimethoprim resistance protein): folA.
Folate <=> Tetrahydrofolate. Tetrahydrofolate + 2 NAD+ <=> Folate + 2 NADH + 2 H+ (R00937, EC 1.5.1.3). Catalysed by dihydrofolate reductase: dfrD; dihydrofolate reductase (trimethoprim resistance protein): folA.
Folinic acid <=> 5,10-Methenyltetrahydrofolate. ATP + Folinic acid + H+ <=> ADP + Orthophosphate + 5,10-Methenyltetrahydrofolate (R02301, EC 6.3.3.2). Catalysed by 5-formyltetrahydrofolate cyclo-ligase: HDCHBGLK_02959.
Tetrahydrofolate <=> 10-Formyltetrahydrofolate. L-Methionyl-tRNA + 10-Formyltetrahydrofolate <=> Tetrahydrofolate + N-Formylmethionyl-tRNA (R03940, EC 2.1.2.9). Catalysed by methionyl-tRNA formyltransferase: fmt (HDCHBGLK_01843).
Tetrahydrofolate <=> 5,10-Methenyltetrahydrofolate. 5'-Phosphoribosylglycinamide + 5,10-Methenyltetrahydrofolate + H2O <=> 5'-Phosphoribosyl-N-formylglycinamide + Tetrahydrofolate (R04326, EC 2.1.2.2). Catalysed by phosphoribosylglycinamide formyltransferase 1: purN.
Folate <=> Tetrahydrofolate. Tetrahydrofolate + 2 NADP+ <=> Folate + 2 NADPH + 2 H+ (R00940, EC 1.5.1.3). Catalysed by dihydrofolate reductase: dfrD; dihydrofolate reductase (trimethoprim resistance protein): folA.
Dihydrofolate <=> Folate. Dihydrofolate + NADP+ <=> Folate + NADPH + H+ (R02236, EC 1.5.1.3). Catalysed by dihydrofolate reductase: dfrD; dihydrofolate reductase (trimethoprim resistance protein): folA.
L-Methionine <=> Methanethiol. O-Acetyl-L-homoserine + Methanethiol <=> L-Methionine + Acetate (R00651, EC 2.5.1.49). Catalysed by O-acetylhomoserine (thiol)-lyase: mgl_1 (HDCHBGLK_02428), mgl_2 (HDCHBGLK_02939).
Thiosulfate <=> Sulfite. Thiosulfate + Cyanide ion <=> Sulfite + Thiocyanate (R01931, EC 2.8.1.1). Catalysed by thiosulfate/3-mercaptopyruvate sulfurtransferase: HDCHBGLK_01895.
P1,P4-Bis(5'-adenosyl)tetraphosphate <=> ADP. P1,P4-Bis(5'-adenosyl)tetraphosphate + H2O <=> 2 ADP (R00125, EC 3.6.1.41). Catalysed by bis(5'-nucleosyl)-tetraphosphatase (symmetrical): rny_1 (HDCHBGLK_03050).
Adenosine <=> Adenine. Adenosine + Orthophosphate <=> Adenine + alpha-D-Ribose 1-phosphate (R01561, EC 2.4.2.1). Catalysed by purine-nucleoside phosphorylase: deoD_2; purine-nucleoside/S-methyl-5'-thioadenosine phosphorylase / adenosine deaminase: yfiH.
AMP <=> Adenine. AMP + Diphosphate <=> Adenine + 5-Phospho-alpha-D-ribose 1-diphosphate (R00190, EC 2.4.2.7). Catalysed by adenine phosphoribosyltransferase: apt (HDCHBGLK_03416).
dATP <=> dADP. dATP + Pyruvate <=> dADP + Phosphoenolpyruvate (R01138, EC 2.7.1.40). Catalysed by pyruvate kinase: pyk_1, pyk_2.
dADP <=> dAMP. ATP + dAMP <=> ADP + dADP (R01547, EC 2.7.4.3). Catalysed by adenylate kinase: adk.
dAMP <=> Deoxyadenosine. dAMP + H2O <=> Deoxyadenosine + Orthophosphate (R02088, EC 3.1.3.5). Catalysed by 5'/3'-nucleotidase: surE.
Deoxyadenosine <=> Deoxyinosine. Deoxyadenosine + H2O <=> Deoxyinosine + Ammonia (R02556, EC 3.5.4.4). Catalysed by adenosine deaminase: add.
Deoxyadenosine <=> Adenine. Deoxyadenosine + Orthophosphate <=> Adenine + 2-Deoxy-D-ribose 1-phosphate (R02557, EC 2.4.2.1). Catalysed by purine-nucleoside phosphorylase: deoD_2.
ATP <=> dATP. ATP + Formate <=> dATP + CO2 + H2O (R11634, EC 1.1.98.6). Catalysed by ribonucleoside-triphosphate reductase (formate): nrdD_1, nrdD_2.
Cob(I)yrinate a,c diamide <=> Adenosyl cobyrinate a,c diamide. Cob(I)yrinate a,c diamide + ATP <=> Adenosyl cobyrinate a,c diamide + Triphosphate (R05220, EC 2.5.1.17). Catalysed by cob(I)alamin adenosyltransferase: btuR.
1-(5'-Phosphoribosyl)-5-amino-4-imidazolecarboxamide <=> 5-Amino-4-imidazolecarboxyamide. 1-(5'-Phosphoribosyl)-5-amino-4-imidazolecarboxamide + Diphosphate <=> 5-Amino-4-imidazolecarboxyamide + 5-Phospho-alpha-D-ribose 1-diphosphate (R04378, EC 2.4.2.7). Catalysed by adenine phosphoribosyltransferase: apt.
Hypoxanthine <=> Adenine. Adenine + H2O <=> Hypoxanthine + Ammonia (R01244, EC 3.5.4.2). Catalysed by adenine deaminase: adeC_1 (HDCHBGLK_01404), adeC_2 (HDCHBGLK_02493).
Hypoxanthine <=> Deoxyinosine. Deoxyinosine + Orthophosphate <=> Hypoxanthine + 2-Deoxy-D-ribose 1-phosphate (R02748, EC 2.4.2.1). Catalysed by purine-nucleoside phosphorylase: deoD_2.
IMP <=> Hypoxanthine. IMP + Diphosphate <=> Hypoxanthine + 5-Phospho-alpha-D-ribose 1-diphosphate (R01132, EC 2.4.2.8). Catalysed by hypoxanthine phosphoribosyltransferase: hpt.
Dimethylallyl diphosphate <=> tRNA containing 6-isopentenyladenosine. Dimethylallyl diphosphate + tRNA adenine <=> Diphosphate + tRNA containing 6-isopentenyladenosine (R01122, EC 2.5.1.75). Catalysed by tRNA dimethylallyltransferase: miaA (HDCHBGLK_03015).
2-Oxobutanoate <=> Propanoyl-CoA. 2-Oxobutanoate + CoA <=> Propanoyl-CoA + Formate (R06987, EC 2.3.1.54). Catalysed by formate C-acetyltransferase: pflB_1, pflB_2.
D-Fructose <=> D-Fructose 6-phosphate. ATP + D-Fructose <=> ADP + D-Fructose 6-phosphate (R00760, EC 2.7.1.4). Catalysed by fructokinase: scrK (HDCHBGLK_02336).
D-Fructose 1-phosphate <=> Glycerone phosphate. D-Fructose 1-phosphate <=> Glycerone phosphate + D-Glyceraldehyde (R02568, EC 4.1.2.13). Catalysed by fructose-bisphosphate aldolase, class I: fda_2; fructose-bisphosphate aldolase, class II: fba_1, fbaA, fba_2, gatY.
D-Fructose 1-phosphate <=> D-Fructose 1,6-bisphosphate. ATP + D-Fructose 1-phosphate <=> ADP + D-Fructose 1,6-bisphosphate (R13203, EC 2.7.1.56). Catalysed by 1-phosphofructokinase: lacC_2 (HDCHBGLK_02452).
D-Fructose <=> D-Fructose 1-phosphate. Protein N(pi)-phospho-L-histidine + D-Fructose <=> Protein histidine + D-Fructose 1-phosphate (R03232, EC 2.7.1.202). Catalysed by fructose PTS system EIIBC or EIIC component: fruA (HDCHBGLK_02453).
alpha-D-Glucose <=> beta-D-Glucose (R01602, EC 5.1.3.3). Catalysed by aldose 1-epimerase: mro.
beta-D-Glucose <=> beta-D-Glucose 6-phosphate. ATP + beta-D-Glucose <=> ADP + beta-D-Glucose 6-phosphate (R01600, EC 2.7.1.2). Catalysed by glucokinase: glcK.
beta-D-Glucose <=> beta-D-Glucose 6-phosphate. beta-D-Glucose + ADP <=> beta-D-Glucose 6-phosphate + AMP (R09086, EC 2.7.1.147). Catalysed by ADP-dependent phosphofructokinase/glucokinase: HDCHBGLK_00653.
CTP <=> CMP. CTP + H2O <=> CMP + Diphosphate (R00515, EC 3.6.1.-). Catalysed by nucleoside triphosphate pyrophosphatase: maf (HDCHBGLK_03089).
CMP <=> Cytidine. CMP + H2O <=> Cytidine + Orthophosphate (R00511, EC 3.1.3.5). Catalysed by 5'/3'-nucleotidase: surE.
Cytidine <=> Uridine. Cytidine + H2O <=> Uridine + Ammonia (R01878, EC 3.5.4.5). Catalysed by cytidine deaminase: cdd (HDCHBGLK_02846).
Uracil <=> Pseudouridine 5'-phosphate. Uracil + D-Ribose 5-phosphate <=> Pseudouridine 5'-phosphate + H2O (R01055, EC 4.2.1.70). Catalysed by pseudouridylate synthase: psuG (HDCHBGLK_00483).
CMP <=> Cytidine. ATP + Cytidine <=> ADP + CMP (R00513, EC 2.7.1.48). Catalysed by uridine kinase: udk (HDCHBGLK_02812).
CMP <=> Cytidine. UTP + Cytidine <=> UDP + CMP (R00516). Catalysed by uridine kinase: udk.
CMP <=> Cytidine. GTP + Cytidine <=> GDP + CMP (R00517, EC 2.7.1.48). Catalysed by uridine kinase: udk.
CMP <=> Cytidine. dATP + Cytidine <=> dADP + CMP (R01548). Catalysed by uridine kinase: udk.
CMP <=> Cytidine. dGTP + Cytidine <=> dGDP + CMP (R02091). Catalysed by uridine kinase: udk.
CMP <=> Cytidine. dCTP + Cytidine <=> dCDP + CMP (R02371). Catalysed by uridine kinase: udk.
CMP <=> Cytidine. dUTP + Cytidine <=> dUDP + CMP (R02372). Catalysed by uridine kinase: udk.
CDP <=> CMP. ATP + CMP <=> ADP + CDP (R00512, EC 2.7.4.25). Catalysed by CMP/dCMP kinase: cmk_6 (HDCHBGLK_03208).
dUMP <=> dCMP. dCMP + H2O <=> dUMP + Ammonia (R01663, EC 3.5.4.12). Catalysed by dCMP deaminase: tadA_2 (HDCHBGLK_01034).
dUTP <=> UTP. UTP + Formate <=> dUTP + CO2 + H2O (R11635, EC 1.1.98.6). Catalysed by ribonucleoside-triphosphate reductase (formate): nrdD_1, nrdD_2.
CTP <=> dCTP. CTP + Formate <=> dCTP + CO2 + H2O (R11636, EC 1.1.98.6). Catalysed by ribonucleoside-triphosphate reductase (formate): nrdD_1, nrdD_2.
L-Lysine <=> (3S)-3,6-Diaminohexanoate (R00461, EC 5.4.3.2). Catalysed by lysine 2,3-aminomutase: kamA (HDCHBGLK_00354).
5-Aminopentanoate <=> D-Proline (R02825, EC 1.21.4.1). Catalysed by D-proline reductase (dithiol) PrdA: prdA_4 (HDCHBGLK_00542); D-proline reductase (dithiol) PrdB: prdB (HDCHBGLK_00540).
Glutaconyl-1-CoA <=> Crotonoyl-CoA. Glutaconyl-1-CoA <=> Crotonoyl-CoA + CO2 (R03028, EC 1.3.8.6, 7.2.4.5). Catalysed by carboxybiotin decarboxylase: gcdB.
D-Serine <=> Pyruvate. D-Serine <=> Pyruvate + Ammonia (R00221, EC 4.3.1.18). Catalysed by D-serine dehydratase: dsdA (HDCHBGLK_02457).
L-Serine <=> Dehydroalanine. L-Serine <=> Dehydroalanine + H2O (R00590, EC 4.3.1.17). Catalysed by L-serine dehydratase: sdhA, sdhB.
L-Serine <=> 5,10-Methylenetetrahydromethanopterin. L-Serine + 5,6,7,8-Tetrahydromethanopterin <=> 5,10-Methylenetetrahydromethanopterin + Glycine + H2O (R09099, EC 2.1.2.1). Catalysed by glycine hydroxymethyltransferase: glyA.
D-Glycerate <=> 2-Hydroxy-3-oxopropanoate. D-Glycerate + NAD+ <=> 2-Hydroxy-3-oxopropanoate + NADH + H+ (R01745, EC 1.1.1.60). Catalysed by 2-hydroxy-3-oxopropionate reductase: garR_2 (HDCHBGLK_03266).
D-Glycerate <=> 2-Hydroxy-3-oxopropanoate. D-Glycerate + NADP+ <=> 2-Hydroxy-3-oxopropanoate + NADPH + H+ (R01747, EC 1.1.1.60). Catalysed by 2-hydroxy-3-oxopropionate reductase: garR_2.
Uroporphyrinogen I <=> Coproporphyrinogen I. Uroporphyrinogen I <=> Coproporphyrinogen I + 4 CO2 (R04972, EC 4.1.1.37). Catalysed by uroporphyrinogen decarboxylase: hemE_4.
Hydroxyproline <=> L-1-Pyrroline-3-hydroxy-5-carboxylate. Hydroxyproline + NAD+ <=> L-1-Pyrroline-3-hydroxy-5-carboxylate + NADH + H+ (R03291, EC 1.5.1.2). Catalysed by pyrroline-5-carboxylate reductase: proC_1, proC_2.
Hydroxyproline <=> L-1-Pyrroline-3-hydroxy-5-carboxylate. Hydroxyproline + NADP+ <=> L-1-Pyrroline-3-hydroxy-5-carboxylate + NADPH + H+ (R03293, EC 1.5.1.2). Catalysed by pyrroline-5-carboxylate reductase: proC_1, proC_2.
Hydroxyproline <=> (S)-1-Pyrroline-5-carboxylate. Hydroxyproline <=> (S)-1-Pyrroline-5-carboxylate + H2O (R11819, EC 4.2.1.172). Catalysed by trans-4-hydroxy-L-proline dehydratase: cutC_1 (HDCHBGLK_00253).
L-Proline <=> D-Proline (R01255, EC 5.1.1.4). Catalysed by proline racemase: HDCHBGLK_00545.
alpha-D-Ribose 1-phosphate <=> D-Ribose 5-phosphate (R01057, EC 5.4.2.2, 5.4.2.7). Catalysed by phosphoglucomutase: pgcA; phosphopentomutase: deoB (HDCHBGLK_02496).
UMP <=> UTP. UTP + H2O <=> UMP + Diphosphate (R00662, EC 3.6.1.-). Catalysed by nucleoside triphosphate pyrophosphatase: maf.
UMP <=> Uridine. UMP + H2O <=> Uridine + Orthophosphate (R00963, EC 3.1.3.5). Catalysed by 5'/3'-nucleotidase: surE.
UMP <=> Uracil. UMP + Diphosphate <=> Uracil + 5-Phospho-alpha-D-ribose 1-diphosphate (R00966, EC 2.4.2.9). Catalysed by uracil phosphoribosyltransferase: upp (HDCHBGLK_01035).
UMP <=> Uridine. UTP + Uridine <=> UDP + UMP (R00967). Catalysed by uridine kinase: udk.
UMP <=> Uridine. GTP + Uridine <=> GDP + UMP (R00968, EC 2.7.1.48). Catalysed by uridine kinase: udk.
UMP <=> Uridine. ITP + Uridine <=> IDP + UMP (R00970). Catalysed by uridine kinase: udk.
UMP <=> Uridine. dGTP + Uridine <=> dGDP + UMP (R01880). Catalysed by uridine kinase: udk.
UMP <=> Uridine. dTTP + Uridine <=> dTDP + UMP (R02097). Catalysed by uridine kinase: udk.
UMP <=> Uridine. dCTP + Uridine <=> dCDP + UMP (R02327). Catalysed by uridine kinase: udk.
UMP <=> Uridine. dUTP + Uridine <=> dUDP + UMP (R02332). Catalysed by uridine kinase: udk.
Thiamin diphosphate <=> Thiamin monophosphate. Thiamin diphosphate + H2O <=> Thiamin monophosphate + Orthophosphate (R00615, EC 3.6.1.-). Catalysed by ribosome biogenesis GTPase / thiamine phosphate phosphatase: rsgA.
Thiamin diphosphate <=> Thiamin triphosphate. Thiamin diphosphate + ADP <=> Thiamin triphosphate + AMP (R11319, EC 2.7.4.3). Catalysed by adenylate kinase: adk.
meso-2,6-Diaminoheptanedioate <=> UDP-N-acetylmuramoyl-L-alanyl-gamma-D-glutamyl-meso-2,6-diaminopimelate. ATP + UDP-N-acetylmuramoyl-L-alanyl-D-glutamate + meso-2,6-Diaminoheptanedioate <=> ADP + Orthophosphate + UDP-N-acetylmuramoyl-L-alanyl-gamma-D-glutamyl-meso-2,6-diaminopimelate (R02788, EC 6.3.2.13). Catalysed by UDP-N-acetylmuramoyl-L-alanyl-D-glutamate--2,6-diaminopimelate ligase: murE_1 (HDCHBGLK_01839).
UDP-N-acetylmuramoyl-L-alanyl-gamma-D-glutamyl-meso-2,6-diaminopimelate <=> UDP-N-acetylmuramoyl-L-alanyl-D-glutamyl-6-carboxy-L-lysyl-D-alanyl-D-alanine. ATP + UDP-N-acetylmuramoyl-L-alanyl-gamma-D-glutamyl-meso-2,6-diaminopimelate + D-Alanyl-D-alanine <=> ADP + Orthophosphate + UDP-N-acetylmuramoyl-L-alanyl-D-glutamyl-6-carboxy-L-lysyl-D-alanyl-D-alanine (R04617, EC 6.3.2.10). Catalysed by UDP-N-acetylmuramoyl-tripeptide--D-alanyl-D-alanine ligase: murF (HDCHBGLK_01423).
UDP-N-acetylmuramoyl-L-alanyl-D-glutamyl-6-carboxy-L-lysyl-D-alanyl-D-alanine <=> Undecaprenyl-diphospho-N-acetylmuramoyl-L-alanyl-D-glutamyl-meso-2,6-diaminopimeloyl-D-alanyl-D-alanine. UDP-N-acetylmuramoyl-L-alanyl-D-glutamyl-6-carboxy-L-lysyl-D-alanyl-D-alanine + di-trans,poly-cis-Undecaprenyl phosphate <=> UMP + Undecaprenyl-diphospho-N-acetylmuramoyl-L-alanyl-D-glutamyl-meso-2,6-diaminopimeloyl-D-alanyl-D-alanine (R05630, EC 2.7.8.13). Catalysed by phospho-N-acetylmuramoyl-pentapeptide-transferase: mraY (HDCHBGLK_03441).
Undecaprenyl-diphospho-N-acetylmuramoyl-L-alanyl-D-glutamyl-meso-2,6-diaminopimeloyl-D-alanyl-D-alanine <=> Undecaprenyl-diphospho-N-acetylmuramoyl-(N-acetylglucosamine)-L-alanyl-D-glutamyl-meso-2,6-diaminopimeloyl-D-alanyl-D-alanine. Undecaprenyl-diphospho-N-acetylmuramoyl-L-alanyl-D-glutamyl-meso-2,6-diaminopimeloyl-D-alanyl-D-alanine + UDP-N-acetyl-alpha-D-glucosamine <=> Undecaprenyl-diphospho-N-acetylmuramoyl-(N-acetylglucosamine)-L-alanyl-D-glutamyl-meso-2,6-diaminopimeloyl-D-alanyl-D-alanine + UDP (R05032, EC 2.4.1.227). Catalysed by UDP-N-acetylglucosamine--N-acetylmuramyl-(pentapeptide) pyrophosphoryl-undecaprenol N-acetylglucosamine transferase: murG (HDCHBGLK_01017).
Sucrose <=> D-Glucose + D-Fructose. Sucrose + H2O <=> D-Fructose + D-Glucose (R00801, EC 3.2.1.20). Catalysed by alpha-glucosidase: tvaI (HDCHBGLK_01304).
alpha,alpha-Trehalose <=> D-Glucose. alpha,alpha-Trehalose + Orthophosphate <=> D-Glucose + beta-D-Glucose 1-phosphate (R02727, EC 2.4.1.64). Catalysed by alpha,alpha-trehalose phosphorylase: treP (HDCHBGLK_02399).
D-Glucuronolactone <=> D-Glucarate. D-Glucuronolactone + NAD+ + 2 H2O <=> D-Glucarate + NADH + H+ (R02957, EC 1.2.1.3). Catalysed by aldehyde dehydrogenase (NAD+): betB.
3-Dehydro-L-gulonate <=> 3-Dehydro-L-gulonate 6-phosphate. 3-Dehydro-L-gulonate + ATP <=> 3-Dehydro-L-gulonate 6-phosphate + ADP (R07127, EC 2.7.1.53). Catalysed by L-xylulokinase: lyx_1 (HDCHBGLK_00410), lyx_3 (HDCHBGLK_00766).
L-Xylulose <=> L-Xylulose 5-phosphate. ATP + L-Xylulose <=> ADP + L-Xylulose 5-phosphate (R01901, EC 2.7.1.53). Catalysed by L-xylulokinase: lyx_1, lyx_3.
L-Xylulose <=> L-Xylulose 1-phosphate. ATP + L-Xylulose <=> ADP + L-Xylulose 1-phosphate (R01902, EC 2.7.1.5). Catalysed by rhamnulokinase: rhaB_1 (HDCHBGLK_00679), rhaB_2 (HDCHBGLK_00771).
Indole-3-acetaldehyde <=> Indole-3-acetate. Indole-3-acetaldehyde + NAD+ + H2O <=> Indole-3-acetate + NADH + H+ (R02678, EC 1.2.1.3). Catalysed by aldehyde dehydrogenase (NAD+): betB.
Nicotinate D-ribonucleotide <=> Nicotinate. Nicotinate D-ribonucleotide + Diphosphate + ADP + Orthophosphate <=> Nicotinate + 5-Phospho-alpha-D-ribose 1-diphosphate + ATP + H2O + H+ (R01724, EC 6.3.4.21). Catalysed by nicotinate phosphoribosyltransferase: pncB2 (HDCHBGLK_01425).
Nicotinate <=> Nicotinamide. Nicotinamide + H2O <=> Nicotinate + Ammonia (R01268, EC 3.5.1.19). Catalysed by nicotinamidase/pyrazinamidase: pncA (HDCHBGLK_03281).
Nicotinate D-ribonucleotide <=> Deamino-NAD+. Deamino-NAD+ + H2O <=> AMP + Nicotinate D-ribonucleotide (R03004, EC 3.6.1.22). Catalysed by NAD+ diphosphatase: nudC (HDCHBGLK_03135).
Nicotinate D-ribonucleotide <=> Nicotinate D-ribonucleoside. Nicotinate D-ribonucleotide + H2O <=> Nicotinate D-ribonucleoside + Orthophosphate (R03346, EC 3.1.3.5). Catalysed by 5'/3'-nucleotidase: surE.
Nicotinate D-ribonucleoside <=> Nicotinate. Nicotinate D-ribonucleoside + Orthophosphate <=> Nicotinate + alpha-D-Ribose 1-phosphate + H+ (R02295, EC 2.4.2.1). Catalysed by purine-nucleoside phosphorylase: deoD_2.
NAD+ <=> NADP+. ATP + NAD+ <=> ADP + NADP+ (R00104, EC 2.7.1.23). Catalysed by NAD+ kinase: nadK (HDCHBGLK_03105).
NAD+ <=> Nicotinamide. NAD+ + Histone N6-acetyl-L-lysine + H2O <=> Nicotinamide + Histone-L-lysine + O-Acetyl-ADP-ribose + H+ (R10633, EC 2.3.1.286). Catalysed by NAD-dependent protein deacetylase/lipoamidase: cobB (HDCHBGLK_00599).
NAD+ <=> Nicotinamide. NAD+ + Protein N6-acetyl-L-lysine + H2O <=> Nicotinamide + Protein lysine + O-Acetyl-ADP-ribose + H+ (R10634, EC 2.3.1.286). Catalysed by NAD-dependent protein deacetylase/lipoamidase: cobB.
